L-valine biosynthesis in Roseibium suaedae
Subsystem of Roseibium_suaedae (AuReMe/HoloInteract), a genome-scale metabolic model of Roseibium suaedae. It holds 4 reactions and 8 genes.

- H+ + 2 pyruvate → (S)-2-acetolactate + CO2 in the cytosol. acetolactate synthase 3 large subunit, encoded by (BUA94_RS10035) or (BUA94_RS10030).
- (S)-2-acetolactate + NADPH + H+ → (2R)-2,3-dihydroxy-3-methylbutanoate + NADP+ in the cytosol. ketol-acid reductoisomerase, encoded by BUA94_RS10110.
- (2R)-2,3-dihydroxy-3-methylbutanoate → 3-methyl-2-oxobutanoate + H2O in the cytosol. L-arabinonate dehydratase, encoded by (BUA94_RS13670) or (BUA94_RS12490) or (BUA94_RS05930).
- L-valine + 2-oxoglutarate ⇌ L-glutamate + 3-methyl-2-oxobutanoate in the cytosol. branched-chain amino acid aminotransferase, encoded by (BUA94_RS05225) or (BUA94_RS11320).